Histidine metabolism in Streptococcus suis (strain P1/7)
Subsystem of Path2Models BMID000000141816, a genome-scale metabolic model of Streptococcus suis (strain P1/7). It holds 11 reactions and 3 genes.
The model assigns no subsystems; reactions are grouped by the KEGG pathway of their KEGG reaction, so a group may be only a fragment of its pathway. Arrows are two-way because the pipeline did not curate directions.

1. 5-Amino-2-oxopentanoate:2-oxoglutarate aminotransferase (MNXR31722_i), EC 2.6.1.9
   3-(imidazol-4-yl)-2-oxopropyl phosphate(2-) + L-glutamate ⇌ L-histidinol phosphate(1-) + 2-oxoglutarate  (intracellular)
   Genes: SSU0765 or MetaCyc_GJDS_817_MONOMER

2. L-Histidinol-phosphate phosphohydrolase (MNXR2969_i), EC 3.1.3.15
   L-histidinol(1+) + phosphate ⇌ L-histidinol phosphate(1-) + H2O  (intracellular)

3. S-adenosyl-L-methionine:L-histidine N-methyltransferase (MNXR790_i), EC 2.1.1.-
   H(+) + S-adenosyl-L-homocysteine + N(pros)-methyl-L-histidine ⇌ L-histidine zwitterion + S-adenosyl-L-methionine  (intracellular)
   Genes: SSU0396

4. L-histidinal:NAD+ oxidoreductase (MNXR59227_i), EC 1.1.1.23
   H2O + L-histidinal + NAD(+) ⇌ 2 H(+) + NADH(2-) + L-histidine zwitterion  (intracellular)

5. L-Histidinol:NAD+ oxidoreductase (MNXR58251_i), EC 1.1.1.23
   H(+) + NADH(2-) + L-histidinal ⇌ L-histidinol(1+) + NAD(+)  (intracellular)

6. 1-(5-phospho-D-ribosyl)-ATP:diphosphate phospho-alpha-D-ribosyl-transferase (MNXR55088_i), EC 2.4.2.17
   ATP + 5-phosphoribosyl diphosphate ⇌ diphosphate(3-) + 1-(5-phospho-D-ribosyl)-ATP  (intracellular)

7. Phosphoribosyl-ATP pyrophosphohydrolase (MNXR4426_i), EC 3.6.1.31
   H(+) + diphosphate(3-) + 1-(5-phosphoribosyl)-5'-AMP ⇌ 1-(5-phospho-D-ribosyl)-ATP + H2O  (intracellular)

8. 1-(5-phospho-D-ribosyl)-AMP 1,6-hydrolase (MNXR4424_i), EC 3.5.4.19
   1-(5-phospho-D-ribosyl)-5-[(5-phospho-D-ribosylamino)methylideneamino]imidazole-4-carboxamide(4-) ⇌ 1-(5-phosphoribosyl)-5'-AMP + H2O  (intracellular)

9. N-(5'-Phospho-D-ribosylformimino)-5-amino-1- (5''-phospho-D-ribosyl)-4-imidazolecarboxamide ketol-isomerase (MNXR4439_i), EC 5.3.1.16
   1-(5-phospho-D-ribosyl)-5-[(5-phospho-D-ribosylamino)methylideneamino]imidazole-4-carboxamide(4-) ⇌ 5-[(5-phospho-1-deoxy-D-ribulos-1-ylimino)methylamino]-1-(5-phospho-D-ribosyl)imidazole-4-carboxamide  (intracellular)

10. R04558 (MNXR31741_i), EC 2.4.2.-, 4.1.3.-
   H(+) + D-erythro-1-(imidazol-4-yl)glycerol 3-phosphate(2-) + 5-amino-1-(5-phospho-D-ribosyl)imidazole-4-carboxamide(2-) + L-glutamate ⇌ 5-[(5-phospho-1-deoxy-D-ribulos-1-ylimino)methylamino]-1-(5-phospho-D-ribosyl)imidazole-4-carboxamide + L-glutamine zwitterion  (intracellular)

11. D-erythro-1-(Imidazol-4-yl)glycerol 3-phosphate hydro-lyase (MNXR3090_i), EC 4.2.1.19
   3-(imidazol-4-yl)-2-oxopropyl phosphate(2-) + H2O ⇌ D-erythro-1-(imidazol-4-yl)glycerol 3-phosphate(2-)  (intracellular)